Threonine and Lysine Metabolism in Pseudomonas putida KT2440
Subsystem of m9-EX_glc_e:7.44Context_Model (extrevaro/e-merlin), a genome-scale metabolic model of Pseudomonas putida KT2440. It holds 15 reactions and 19 genes.
The model file names no subsystems; reactions are grouped by the subsystem or pathway that their identifiers have in BiGG, VMH, KEGG or MetaCyc, so a group may be only a fragment of its pathway.

1. Aspartate kinase, EC 2.7.2.4
   ATP C10H12N5O13P3 + L-Aspartate <=> 4-Phospho-L-aspartate + ADP C10H12N5O10P2  (cytosol)
   Genes: PP_4473

2. Aspartate-semialdehyde dehydrogenase, EC 1.2.1.11
   L-Aspartate 4-semialdehyde + NADP+ + Phosphate <=> 4-Phospho-L-aspartate + H+ + NADPH  (cytosol)
   Genes: PP_1989

3. Homoserine dehydrogenase (NADPH), EC 1.1.1.3
   L-Homoserine + NADP+ <=> L-Aspartate 4-semialdehyde + H+ + NADPH  (cytosol)
   Genes: PP_0664 or PP_1470

4. Dihydrodipicolinate synthase
   L-Aspartate 4-semialdehyde + Pyruvate => 2,3-Dihydrodipicolinate + H+ + 2 H2O  (cytosol)
   Genes: PP_1237

5. Dihydrodipicolinate reductase (NADPH), EC 1.3.1.26
   2,3-Dihydrodipicolinate + H+ + NADPH => NADP+ + 2,3,4,5-Tetrahydrodipicolinate  (cytosol)
   Genes: PP_4725

6. Tetrahydrodipicolinate succinylase, EC 2.3.1.117
   H2O + Succinyl-CoA + 2,3,4,5-Tetrahydrodipicolinate => CoA + N-Succinyl-2-L-amino-6-oxoheptanedioate  (cytosol)
   Genes: PP_1530

7. Succinyldiaminopimelate transaminase, EC 2.6.1.17
   2-Oxoglutarate + N-Succinyl-LL-2,6-diaminoheptanedioate <=> L-Glutamate + N-Succinyl-2-L-amino-6-oxoheptanedioate  (cytosol)
   Genes: PP_1588 or PP_4481

8. Succinyl-diaminopimelate desuccinylase, EC 3.5.1.18
   H2O + N-Succinyl-LL-2,6-diaminoheptanedioate => LL-2,6-Diaminoheptanedioate + Succinate  (cytosol)
   Genes: PP_1525

9. Diaminopimelate epimerase, EC 5.1.1.7
   LL-2,6-Diaminoheptanedioate <=> Meso-2,6-Diaminoheptanedioate  (cytosol)
   Genes: PP_3790 or PP_5228

10. Diaminopimelate decarboxylase, EC 4.1.1.20
   Meso-2,6-Diaminoheptanedioate + H+ => CO2 + L-Lysine  (cytosol)
   Genes: PP_2077 or PP_5227

11. Lysine decarboxylase, EC 4.1.1.18
   H+ + L-Lysine => 1,5-Diaminopentane + CO2  (cytosol)
   Genes: PP_4140

12. L-allo-Threonine Aldolase
   L-Allo-threonine <=> Acetaldehyde + Glycine  (cytosol)
   Genes: PP_0321

13. Threonine aldolase, EC 4.1.2.48, 4.1.2.5
   L-Threonine <=> Acetaldehyde + Glycine  (cytosol)
   Genes: PP_0321

14. Threonine synthase, EC 4.2.3.1
   H2O + O-Phospho-L-homoserine => Phosphate + L-Threonine  (cytosol)
   Genes: PP_0662 or PP_1471

15. L-allo-threonine dehydrogenase, EC 1.1.1.381
   L-Allo-threonine + NADP+ <=> L-2-Amino-3-oxobutanoate + H+ + NADPH  (cytosol)
   Genes: PP_4862